One subsystem of AGORA2 Streptococcus agalactiae ZQ0910, a genome-scale metabolic model of Streptococcus agalactiae ZQ0910, version 2.01: 14 reactions and 16 genes.

1. 5aizc decarboxylase, EC 4.1.1.21
   5-amino-1-(5-phospho-D-ribosyl)imidazole-4-carboxylate + proton -> 5-amino-1-(5-phospho-D-ribosyl)imidazole + Carbon dioxide  (cytosol)
   Genes: (WY5_RS110845 and WY5_RS110850) or WY5_RS110850 or WY5_RS110845

2. 5-Hydroxyisourate amidohydrolase
   5-Hydroxyisourate + Water <-> 5-Hydroxy-2-oxo-4-ureido-2,5-dihydro-1H-imidazole-5-carboxylate + proton  (cytosol)
   Genes: WY5_RS115410 or WP_000275473.1

3. Adenosine Deaminase, EC 3.5.4.4
   Adenosine + Water + proton -> Inosine + Ammonium  (cytosol)
   Genes: WP_000189641.1 or WY5_RS113335

4. Purine-Nucleoside Phosphorylase (Inosine), EC 2.4.2.1, 2.4.2.15
   Inosine + hydrogenphosphate <-> Hypoxanthine + alpha-D-Ribose 1-phosphate  (cytosol)
   Genes: (WY5_RS116050 or WY5_RS116060) or (deoD or WP_000173383.1)

5. Purine-Nucleoside Phosphorylase (Deoxyinosine), EC 2.4.2.1, 2.4.2.4
   Deoxyinosine + hydrogenphosphate <-> 2-Deoxy-D-ribose 1-phosphate + Hypoxanthine  (cytosol)
   Genes: (WY5_RS116050 or WY5_RS116060) or (deoD or WP_000173383.1)

6. Purine-Nucleoside Phosphorylase (Deoxyadenosine), EC 2.4.2.1
   2-deoxyadenosine + hydrogenphosphate <-> 2-Deoxy-D-ribose 1-phosphate + Adenine  (cytosol)
   Genes: (WY5_RS116050 or WY5_RS116060) or (WP_000173383.1 or deoD)

7. Purine-Nucleoside Phosphorylase (Deoxyguanosine), EC 2.4.2.1, 2.4.2.4
   Deoxyguanosine + hydrogenphosphate <-> 2-Deoxy-D-ribose 1-phosphate + Guanine  (cytosol)
   Genes: (WY5_RS116050 or WY5_RS116060) or (deoD or WP_000173383.1)

8. Guanine Deaminase, EC 3.5.4.3
   Guanine + Water + proton -> Ammonium + Xanthine  (cytosol)
   Genes: WP_000189641.1 or WY5_RS113335

9. Xanthine hydrolysis
   Water + Xanthine <-> 5-Ureido-4-imidazole carboxylate + proton  (cytosol)
   Genes: WY5_RS117800

10. xanthine phosphoribosyltransferase, EC 2.4.2.22, 2.4.2.8
   5-Phospho-alpha-D-ribose 1-diphosphate + Xanthine -> Diphosphate + Xanthosine 5-phosphate  (cytosol)
   Genes: (hpt or WY5_RS120225) or (WY5_RS115595 or QOR44_RS05425)

11. Purine-Nucleoside Phosphorylase (Guanosine), EC 2.4.2.1, 2.4.2.15
   Guanosine + hydrogenphosphate <-> Guanine + alpha-D-Ribose 1-phosphate  (cytosol)
   Genes: (WY5_RS116050 or WY5_RS116060) or (deoD or WP_000173383.1)

12. Purine nucleoside:orthophosphate ribosyltransferase
   Nebularine + hydrogenphosphate <-> Purine + alpha-D-Ribose 1-phosphate  (cytosol)
   Genes: deoD or WP_000173383.1

13. N-Formiminoglycine hydroxylase
   N-Formimidoylglycine <-> 4-Imidazolone + Water + proton  (cytosol)
   Genes: WY5_RS117800

14. 5-Nucleotidase (IMP), EC 3.1.3.5, 3.1.3.99
   Water + IMP -> Inosine + hydrogenphosphate  (cytosol)
   Genes: WY5_RS116485

Subsystem: Purine catabolism